One subsystem of Geobacter metallireducens GS-15 SEED model (ModelSEED/ProjectNotebooks), a genome-scale metabolic model of Geobacter metallireducens: 34 reactions and 13 genes.

1. (3R)-3-Hydroxydecanoyl-[acyl-carrier-protein]:NADP+ oxidoreductase, EC 1.1.1.100
   NADP + (R)-3-Hydroxydecanoyl-[acyl-carrier protein] ⇌ NADPH + H+ + 3-oxodecanoyl-acp  (cytosol)
   Genes: peg.1440

2. (3R)-3-Hydroxybutanoyl-[acyl-carrier-protein] hydro-lyase, EC 2.3.1.85
   (R)-3-Hydroxydecanoyl-[acyl-carrier protein] ⇌ H2O + (2E)-Decenoyl-[acp]  (cytosol)
   Genes: peg.2598

3. Decanoyl-[acyl-carrier protein]:malonyl-CoA, EC 1.3.1.9
   NADH + H+ + (2E)-Decenoyl-[acp] → NAD + Decanoyl-ACP  (cytosol)
   Genes: peg.2912

4. Decanoyl-[acyl-carrier protein]:malonyl-[acyl-carrier-protein], EC 2.3.1.41
   H+ + Decanoyl-ACP + Malonyl-acyl-carrierprotein- → CO2 + 3-oxododecanoyl-acp + ACP  (cytosol)
   Genes: peg.1438 and peg.1442

5. (3R)-3-Hydroxydodecanoyl-[acyl-carrier-protein]:NADP+ oxidoreductase, EC 1.1.1.100
   NADP + D-3-Hydroxydodecanoyl-[acp] ⇌ NADPH + H+ + 3-oxododecanoyl-acp  (cytosol)
   Genes: peg.1440

6. [Acyl-carrier-protein] 4'-pantetheine-phosphohydrolase, EC 3.1.4.14
   H2O + ACP ⇌ Phosphopantetheine + apo-ACP  (cytosol)
   Genes: peg.2830

7. CoA:apo-[acyl-carrier-protein] pantetheinephosphotransferase, EC 2.7.8.7
   CoA + apo-ACP ⇌ Adenosine 3-5-bisphosphate + ACP  (cytosol)
   Genes: peg.2147

8. acetyl-CoA:[acyl-carrier-protein] S-acetyltransferase, EC 2.3.1.38
   Acetyl-CoA + ACP ⇌ CoA + Acetyl-ACP  (cytosol)
   Genes: peg.1438 and peg.1442

9. Acyl-[acyl-carrier-protein]:malonyl-[acyl-carrier-protein], EC 2.3.1.41
   H+ + Malonyl-acyl-carrierprotein- + Acetyl-ACP → CO2 + Acetoacetyl-ACP + ACP  (cytosol)
   Genes: peg.1438 and peg.1442

10. (3R)-3-Hydroxybutanoyl-[acyl-carrier protein]:NADP+ oxidoreductase, EC 1.1.1.100
   NADP + (R)-3-Hydroxybutanoyl-[acyl-carrier protein] ⇌ NADPH + H+ + Acetoacetyl-ACP  (cytosol)
   Genes: peg.1440

11. malonyl-ACP:[acyl-carrier-protein] transferase, EC 2.3.1.0
   Malonyl-CoA + ACP ⇌ CoA + Malonyl-acyl-carrierprotein-  (cytosol)
   Genes: peg.1439

12. butyryl-[acyl-carrier protein]:malonyl-[acyl-carrier-protein], EC 2.3.1.41
   H+ + Butyryl-ACP + Malonyl-acyl-carrierprotein- → CO2 + 3-Oxohexanoyl-[acp] + ACP  (cytosol)
   Genes: peg.1438 and peg.1442

13. (3R)-3-Hydroxyhexanoyl-[acyl-carrier-protein]:NADP+ oxidoreductase, EC 1.1.1.100
   NADP + D-3-Hydroxyhexanoyl-[acp] ⇌ NADPH + H+ + 3-Oxohexanoyl-[acp]  (cytosol)
   Genes: peg.1440

14. Tetradecanoyl-[acyl-carrier protein]:malonyl-[acyl-carrier-protein], EC 2.3.1.41
   H+ + Myristoyl-ACP + Malonyl-acyl-carrierprotein- → CO2 + 3-oxohexadecanoyl-acp + ACP  (cytosol)
   Genes: peg.1438 and peg.1442

15. (3R)-3-Hydroxypalmitoyl-[acyl-carrier-protein]:NADP+ oxidoreductase, EC 1.1.1.100
   NADP + R-3-hydroxypalmitoyl-acyl-carrierprotein- ⇌ NADPH + H+ + 3-oxohexadecanoyl-acp  (cytosol)
   Genes: peg.1440

16. hexanoyl-[acyl-carrier protein]:malonyl-[acyl-carrier-protein], EC 2.3.1.41
   H+ + Hexanoyl-ACP + Malonyl-acyl-carrierprotein- → CO2 + 3-oxooctanoyl-acp + ACP  (cytosol)
   Genes: peg.1438 and peg.1442

17. (3R)-3-Hydroxyoctanoyl-[acyl-carrier-protein]:NADP+ oxidoreductase, EC 1.1.1.100
   NADP + (R)-3-Hydroxyoctanoyl-[acyl-carrier protein] ⇌ NADPH + H+ + 3-oxooctanoyl-acp  (cytosol)
   Genes: peg.1440

18. dodecanoyl-[acyl-carrier-protein]:malonyl-[acyl-carrier-protein], EC 2.3.1.41
   H+ + Dodecanoyl-ACP + Malonyl-acyl-carrierprotein- → CO2 + 3-oxotetradecanoyl-acp + ACP  (cytosol)
   Genes: peg.1438 and peg.1442

19. (3R)-3-Hydroxytetradecanoyl-[acyl-carrier-protein]:NADP+, EC 1.1.1.100
   NADP + HMA ⇌ NADPH + H+ + 3-oxotetradecanoyl-acp  (cytosol)
   Genes: peg.1440

20. Octanoyl-[acyl-carrier protein]:malonyl-[acyl-carrier-protein], EC 2.3.1.41
   H+ + Octanoyl-ACP + Malonyl-acyl-carrierprotein- → CO2 + 3-oxodecanoyl-acp + ACP  (cytosol)
   Genes: peg.1438 and peg.1442

21. (3R)-3-Hydroxybutanoyl-[acyl-carrier-protein] hydro-lyase, EC 2.3.1.85
   D-3-Hydroxyhexanoyl-[acp] ⇌ H2O + (2E)-Hexenoyl-[acp]  (cytosol)
   Genes: peg.2598

22. Hexanoyl-[acyl-carrier protein]:malonyl-CoA, EC 1.3.1.9
   NADH + H+ + (2E)-Hexenoyl-[acp] → NAD + Hexanoyl-ACP  (cytosol)
   Genes: peg.2912

23. (3R)-3-Hydroxypalmitoyl-[acyl-carrier-protein] hydro-lyase, EC 2.3.1.85
   R-3-hydroxypalmitoyl-acyl-carrierprotein- ⇌ H2O + (2E)-Hexadecenoyl-[acp]  (cytosol)
   Genes: peg.2598

24. Hexadecanoyl-[acyl-carrier protein]:malonyl-CoA, EC 1.3.1.9
   NADH + H+ + (2E)-Hexadecenoyl-[acp] → NAD + hexadecanoyl-acp  (cytosol)
   Genes: peg.2912

25. (3R)-3-Hydroxybutanoyl-[acyl-carrier-protein] hydro-lyase, EC 4.2.1.58
   (R)-3-Hydroxybutanoyl-[acyl-carrier protein] ⇌ H2O + But-2-enoyl-[acyl-carrier protein]  (cytosol)
   Genes: peg.2598

26. Butyryl-[acyl-carrier protein]:malonyl-CoA, EC 1.3.1.9
   NADH + H+ + But-2-enoyl-[acyl-carrier protein] → NAD + Butyryl-ACP  (cytosol)
   Genes: peg.2912

27. (3R)-3-Hydroxypalmitoyl-[acyl-carrier-protein] hydro-lyase, EC 2.3.1.85
   HMA ⇌ H2O + (2E)-Tetradecenoyl-[acp]  (cytosol)
   Genes: peg.2598

28. Tetradecanoyl-[acyl-carrier protein]:malonyl-CoA, EC 1.3.1.9
   NADH + H+ + (2E)-Tetradecenoyl-[acp] → NAD + Myristoyl-ACP  (cytosol)
   Genes: peg.2912

29. (3R)-3-Hydroxybutanoyl-[acyl-carrier-protein] hydro-lyase, EC 2.3.1.85
   (R)-3-Hydroxyoctanoyl-[acyl-carrier protein] ⇌ H2O + (2E)-Octenoyl-[acp]  (cytosol)
   Genes: peg.2598

30. Octanoyl-[acyl-carrier protein]:malonyl-CoA, EC 1.3.1.9
   NADH + H+ + (2E)-Octenoyl-[acp] → NAD + Octanoyl-ACP  (cytosol)
   Genes: peg.2912

31. (3R)-3-Hydroxybutanoyl-[acyl-carrier-protein] hydro-lyase, EC 2.3.1.85
   D-3-Hydroxydodecanoyl-[acp] ⇌ H2O + (2E)-Dodecenoyl-[acp]  (cytosol)
   Genes: peg.2598

32. Dodecanoyl-[acyl-carrier protein]:malonyl-CoA, EC 1.3.1.9
   NADH + H+ + (2E)-Dodecenoyl-[acp] → NAD + Dodecanoyl-ACP  (cytosol)
   Genes: peg.2912

33. Acetyl-CoA:carbon-dioxide ligase (ADP-forming), EC 6.4.1.2
   Acetyl-CoA + Carboxybiotin-carboxyl-carrier protein ⇌ Malonyl-CoA + Holo-[carboxylase]  (cytosol)
   Genes: peg.1783 and peg.2644

34. biotin-carboxyl-carrier-protein:carbon-dioxide ligase (ADP-forming), EC 6.3.4.14
   ATP + H2CO3 + Holo-[carboxylase] ⇌ ADP + Phosphate + H+ + Carboxybiotin-carboxyl-carrier protein  (cytosol)
   Genes: peg.1058 and peg.1059 and peg.1600

Genes: peg.2912, peg.1438, peg.1442, peg.1440, peg.2598, peg.1783, peg.2644, peg.2830, peg.2147, peg.1058, peg.1059, peg.1600, peg.1439

Subsystem: Fatty Acid Biosynthesis FASII